Glycerophospholipid metabolism in an organism or community that the file does not name
Subsystem of SRR9220096.asm1 (Gibbons-Lab/2021_microbiome_course_data), a genome-scale metabolic model of an organism or community that the file does not name. It holds 88 reactions and 14 genes.
The model file names no subsystems; reactions are grouped by the subsystem or pathway that their identifiers have in BiGG, VMH, KEGG or MetaCyc, so a group may be only a fragment of its pathway.

- 2-Acyl-sn-glycero-3-phosphoglycerol (n-C14:0) + ATP + Tetradecanoate (n-C14:0) → AMP + Phosphatidylglycerol (ditetradecanoyl, n-C14:0) + Diphosphate in the cytosol. 2-acyl-glycerophospho-glycerol acyltransferase (n-C14:0), no gene assigned. MetaNetX MNXR94772.
- 2-Acyl-sn-glycero-3-phosphoglycerol (n-C16:0) + ATP + Hexadecanoate (n-C16:0) → AMP + Phosphatidylglycerol (dihexadecanoyl, n-C16:0) + Diphosphate in the cytosol. 2-acyl-glycerophospho-glycerol acyltransferase (n-C16:0), no gene assigned. MetaNetX MNXR94774.
- 2-Acyl-sn-glycero-3-phosphoglycerol (n-C18:0) + ATP + Octadecanoate (n-C18:0) → AMP + Phosphatidylglycerol (dioctadecanoyl, n-C18:0) + Diphosphate in the cytosol. 2-acyl-glycerophospho-glycerol acyltransferase (n-C18:0), no gene assigned. MetaNetX MNXR94776.
- 2-Acyl-sn-glycero-3-phosphoglycerol (n-C18:1) + ATP + Octadecenoate (n-C18:1) → AMP + Phosphatidylglycerol (dioctadec-11-enoyl, n-C18:1) + Diphosphate in the cytosol. 2-acyl-glycerophospho-glycerol acyltransferase (n-C18:1), no gene assigned. MetaNetX MNXR94777.
- Dodecanoyl-ACP (n-C12:0ACP) + H+ + Phosphate → Acyl carrier protein + Dodecanoly-phosphate (n-C12:0) in the cytosol. Acyl-(acyl carrier protein):phosphate acyltransferase (C12:0), encoded by k141_41_44 or k141_41_45. MetaNetX MNXR95395.
- Dodecanoly-phosphate (n-C12:0) + Glycerol 3-phosphate → 1-dodecanoyl-sn-glycerol 3-phosphate + H+ + Phosphate in the cytosol. Acyl-phosphate:glycerol-3-phosphate acyltransferase (C12:0), encoded by k141_20_13. MetaNetX MNXR95869.
- 1-dodecanoyl-sn-glycerol 3-phosphate + Dodecanoyl-ACP (n-C12:0ACP) → Acyl carrier protein + 1,2-didodecanoyl-sn-glycerol 3-phosphate in the cytosol. 1-tetradecanoyl-sn-glycerol 3-phosphate O-acyltransferase (n-C12:0) (EC 2.3.1.51), encoded by k141_20_17. MetaNetX MNXR95558.
- CTP + H+ + 1,2-didodecanoyl-sn-glycerol 3-phosphate → CDP-1,2-didodecanoylglycerol + Diphosphate in the cytosol. CDP-diacylglycerol synthetase (n-C12:0) (EC 2.7.7.41), encoded by k141_54_10 or k141_66_28. MetaNetX MNXR97154.
- CDP-1,2-didodecanoylglycerol + Glycerol 3-phosphate → CMP + H+ + Phosphatidylglycerophosphate (didodecanoyl, n-C12:0) in the cytosol. Phosphatidylglycerol synthase (n-C12:0) (EC 2.7.8.5), encoded by k141_2_35. MetaNetX MNXR102589.
- CDP-1,2-didodecanoylglycerol + L-Serine → CMP + H+ + Phosphatidylserine (didodecanoyl, n-C12:0) in the cytosol. Phosphatidylserine syntase (n-C12:0) (EC 2.7.8.8), no gene assigned. MetaNetX MNXR103266.
- H+ + Phosphatidylserine (didodecanoyl, n-C12:0) → CO2 + Phosphatidylethanolamine (didodecanoyl, n-C12:0) in the cytosol. Phosphatidylserine decarboxylase (n-C12:0) (EC 4.1.1.65), no gene assigned. MetaNetX MNXR103229.
- Dodecanoly-phosphate (n-C12:0) + H2O → Dodecanoate (n-C12:0) + 2 H+ + Phosphate in the cytosol. Acylphosphatase (C12:0), encoded by k141_74_15. MetaNetX MNXR95876.
- 2-Acyl-sn-glycero-3-phosphoglycerol (n-C12:0) + ATP + Dodecanoate (n-C12:0) → AMP + Phosphatidylglycerol (didodecanoyl, n-C12:0) + Diphosphate in the cytosol. 2-acyl-glycerophospho-glycerol acyltransferase (n-C12:0), no gene assigned. MetaNetX MNXR94771.
- H+ + Phosphate + Cis-tetradec-7-enoyl-[acyl-carrier protein] (n-C14:1) → Acyl carrier protein + Tetradecanoyl-phosphate (n-C14:1) in the cytosol. Acyl-(acyl carrier protein):phosphate acyltransferase (C14:1), encoded by k141_41_44 or k141_41_45. MetaNetX MNXR95397.
- Glycerol 3-phosphate + Tetradecanoyl-phosphate (n-C14:1) → 1-tetradec-7-enoyl-sn-glycerol 3-phosphate + H+ + Phosphate in the cytosol. Acyl-phosphate:glycerol-3-phosphate acyltransferase (C14:1), encoded by k141_20_13. MetaNetX MNXR95871.
- 1-tetradec-7-enoyl-sn-glycerol 3-phosphate + Cis-tetradec-7-enoyl-[acyl-carrier protein] (n-C14:1) → Acyl carrier protein + 1,2-ditetradec-7-enoyl-sn-glycerol 3-phosphate in the cytosol. 1-tetradec-7-enoyl-sn-glycerol 3-phosphate O-acyltransferase (n-C14:1) (EC 2.3.1.51), no gene assigned. MetaNetX MNXR95560.
- CTP + H+ + 1,2-ditetradec-7-enoyl-sn-glycerol 3-phosphate → CDP-1,2-ditetradec-7-enoylglycerol + Diphosphate in the cytosol. CDP-diacylglycerol synthetase (n-C14:1) (EC 2.7.7.41), encoded by k141_54_10. MetaNetX MNXR97156.
- CDP-1,2-ditetradec-7-enoylglycerol + Glycerol 3-phosphate → CMP + H+ + Phosphatidylglycerophosphate (ditetradec-7-enoyl, n-C14:1) in the cytosol. Phosphatidylglycerol synthase (n-C14:1), encoded by k141_2_35. MetaNetX MNXR102591.
- H2O + Phosphatidylglycerophosphate (ditetradec-7-enoyl, n-C14:1) → Phosphatidylglycerol (ditetradec-7-enoyl, n-C14:1) + Phosphate in the cytosol. Phosphatidylglycerol phosphate phosphatase (n-C14:1), no gene assigned. MetaNetX MNXR102562.
- H2O + Tetradecanoyl-phosphate (n-C14:1) → 2 H+ + Phosphate + Tetradecenoate (n-C14:1) in the cytosol. Acylphosphatase (C14:1), encoded by k141_74_15. MetaNetX MNXR95878.
- 2-Acyl-sn-glycero-3-phosphoethanolamine (n-C14:1) + ATP + Tetradecenoate (n-C14:1) → AMP + Phosphatidylethanolamine (ditetradec-7-enoyl, n-C14:1) + Diphosphate in the cytosol. 2-acyl-glycerophospho-ethanolamine acyltransferase (n-C14:1), no gene assigned. MetaNetX MNXR94759.
- H+ + Cis-hexadec-9-enoyl-[acyl-carrier protein] (n-C16:1) + Phosphate → Acyl carrier protein + Hexadecanoyl-phosphate (n-C16:1) in the cytosol. Acyl-(acyl carrier protein):phosphate acyltransferase (C16:1), encoded by k141_41_44 or k141_41_45. MetaNetX MNXR95399.
- Glycerol 3-phosphate + Hexadecanoyl-phosphate (n-C16:1) → 1-hexadec-9-enoyl-sn-glycerol 3-phosphate + H+ + Phosphate in the cytosol. Acyl-phosphate:glycerol-3-phosphate acyltransferase (C16:1), encoded by k141_20_13. MetaNetX MNXR95873.
- 1-hexadec-9-enoyl-sn-glycerol 3-phosphate + Cis-hexadec-9-enoyl-[acyl-carrier protein] (n-C16:1) → Acyl carrier protein + 1,2-dihexadec-9-enoyl-sn-glycerol 3-phosphate in the cytosol. 1-hexadec-7-enoyl-sn-glycerol 3-phosphate O-acyltransferase (n-C16:1) (EC 2.3.1.51), encoded by k141_20_17. MetaNetX MNXR95564.
- CTP + H+ + 1,2-dihexadec-9-enoyl-sn-glycerol 3-phosphate → CDP-1,2-dihexadec-9-enoylglycerol + Diphosphate in the cytosol. CDP-diacylglycerol synthetase (n-C16:1) (EC 2.7.7.41), encoded by k141_54_10 or k141_66_28. MetaNetX MNXR97159.
- CDP-1,2-dihexadec-9-enoylglycerol + Glycerol 3-phosphate → CMP + H+ + Phosphatidylglycerophosphate (dihexadec-9-enoyl, n-C16:1) in the cytosol. Phosphatidylglycerol synthase (n-C16:1) (EC 2.7.8.5), encoded by k141_2_35. MetaNetX MNXR102594.
- H2O + Phosphatidylglycerophosphate (dihexadec-9-enoyl, n-C16:1) → Phosphatidylglycerol (dihexadec-9-enoyl, n-C16:1) + Phosphate in the cytosol. Phosphatidylglycerol phosphate phosphatase (n-C16:1) (EC 3.1.3.27), no gene assigned. MetaNetX MNXR102565.
- H2O + Hexadecanoyl-phosphate (n-C16:1) → 2 H+ + Hexadecenoate (n-C16:1) + Phosphate in the cytosol. Acylphosphatase (C16:1), encoded by k141_74_15. MetaNetX MNXR95880.
- 2-Acyl-sn-glycero-3-phosphoethanolamine (n-C16:1) + ATP + Hexadecenoate (n-C16:1) → AMP + Phosphatidylethanolamine (dihexadec-9enoyl, n-C16:1) + Diphosphate in the cytosol. 2-acyl-glycerophospho-ethanolamine acyltransferase (n-C16:1), no gene assigned. MetaNetX MNXR94761.
- Acetol cytosol + H+ + Nicotinamide adenine dinucleotide - reduced → (R)-Propane-1,2-diol + Nicotinamide adenine dinucleotide in the cytosol. Aldose reductase (acetol), encoded by k141_73_5. MetaNetX MNXR95790.
- 1,2-Diacyl-sn-glycerol (didodecanoyl, n-C12:0) + ATP → ADP + H+ + 1,2-didodecanoyl-sn-glycerol 3-phosphate in the cytosol. Diacylglycerol kinase (n-C12:0), encoded by k141_2_25. MetaNetX MNXR97091.
- 1,2-Diacyl-sn-glycerol (ditetradecanoyl, n-C14:0) + ATP → ADP + H+ + 1,2-ditetradecanoyl-sn-glycerol 3-phosphate in the cytosol. Diacylglycerol kinase (n-C14:0), encoded by k141_2_25. MetaNetX MNXR97092.
- CTP + H+ + 1,2-ditetradecanoyl-sn-glycerol 3-phosphate → CDP-1,2-ditetradecanoylglycerol + Diphosphate in the cytosol. CDP-diacylglycerol synthetase (n-C14:0) (EC 2.7.7.41), encoded by k141_54_10 or k141_66_28. MetaNetX MNXR97155.
- CDP-1,2-ditetradecanoylglycerol + Glycerol 3-phosphate → CMP + H+ + Phosphatidylglycerophosphate (ditetradecanoyl, n-C14:0) in the cytosol. Phosphatidylglycerol synthase (n-C14:0), encoded by k141_2_35. MetaNetX MNXR102590.
- 1,2-Diacyl-sn-glycerol (ditetradec-7-enoyl, n-C14:1) + ATP → ADP + H+ + 1,2-ditetradec-7-enoyl-sn-glycerol 3-phosphate in the cytosol. Diacylglycerol kinase (n-C14:1), no gene assigned. MetaNetX MNXR97093.
- 1,2-Diacyl-sn-glycerol (dihexadecanoyl, n-C16:0) + ATP → ADP + H+ + 1,2-dihexadecanoyl-sn-glycerol 3-phosphate in the cytosol. Diacylglycerol kinase (n-C16:0) (EC 2.7.1.107), encoded by k141_16_19 or k141_21_13 or k141_2_25. MetaNetX MNXR97094.
- CTP + H+ + 1,2-dihexadecanoyl-sn-glycerol 3-phosphate → CDP-1,2-dihexadecanoylglycerol + Diphosphate in the cytosol. CDP-diacylglycerol synthetase (n-C16:0) (EC 2.7.7.41), encoded by k141_54_10 or k141_66_28. MetaNetX MNXR97157.
- CDP-1,2-dihexadecanoylglycerol + Glycerol 3-phosphate → CMP + H+ + Phosphatidylglycerophosphate (dihexadecanoyl, n-C16:0) in the cytosol. Phosphatidylglycerol synthase (n-C16:0) (EC 2.7.8.5), encoded by k141_2_35. MetaNetX MNXR102592.
- 1,2-Diacyl-sn-glycerol (dihexadec-9-enoyl, n-C16:1) + ATP → ADP + H+ + 1,2-dihexadec-9-enoyl-sn-glycerol 3-phosphate in the cytosol. Diacylglycerol kinase (n-C16:1), encoded by k141_2_25. MetaNetX MNXR97097.
- 1,2-Diacyl-sn-glycerol (dioctadecanoyl, n-C18:0) + ATP → ADP + H+ + 1,2-dioctadecanoyl-sn-glycerol 3-phosphate in the cytosol. Diacylglycerol kinase (n-C18:0), encoded by k141_2_25. MetaNetX MNXR97098.
- CTP + H+ + 1,2-dioctadecanoyl-sn-glycerol 3-phosphate → CDP-1,2-dioctadecanoylglycerol + Diphosphate in the cytosol. CDP-diacylglycerol synthetase (n-C18:0) (EC 2.7.7.41), encoded by k141_54_10 or k141_66_28. MetaNetX MNXR97160.
- CDP-1,2-dioctadecanoylglycerol + Glycerol 3-phosphate → CMP + H+ + Phosphatidylglycerophosphate (dioctadecanoyl, n-C18:0) in the cytosol. Phosphatidylglycerol synthase (n-C18:0) (EC 2.7.8.5), encoded by k141_2_35. MetaNetX MNXR102595.
- 1,2-Diacyl-sn-glycerol (dioctadec-11-enoyl, n-C18:1) + ATP → ADP + H+ + 1,2-dioctadec-11-enoyl-sn-glycerol 3-phosphate in the cytosol. Diacylglycerol kinase (n-C18:1), encoded by k141_2_25. MetaNetX MNXR97100.
- CTP + H+ + 1,2-dioctadec-11-enoyl-sn-glycerol 3-phosphate → CDP-1,2-dioctadec-11-enoylglycerol + Diphosphate in the cytosol. CDP-diacylglycerol synthetase (n-C18:1) (EC 2.7.7.41), encoded by k141_54_10 or k141_66_28. MetaNetX MNXR97161.
- CDP-1,2-dioctadec-11-enoylglycerol + Glycerol 3-phosphate → CMP + H+ + Phosphatidylglycerophosphate (dioctadec-11-enoyl, n-C18:1) in the cytosol. Phosphatidylglycerol synthase (n-C18:1) (EC 2.7.8.5), encoded by k141_2_35. MetaNetX MNXR102596.
- Dihydroxyacetone phosphate + H+ + Nicotinamide adenine dinucleotide - reduced ⇌ Glycerol 3-phosphate + Nicotinamide adenine dinucleotide in the cytosol. Glycerol 3 phosphate dehydrogenase  NAD (EC 1.1.1.8, 1.1.1.94), encoded by k141_15_18 or k141_20_12. Rhea 11092, 11093; KEGG R00842; MetaNetX MNXR99876.
- Dodecanoyl-ACP (n-C12:0ACP) + Glycerol 3-phosphate → 1-dodecanoyl-sn-glycerol 3-phosphate + Acyl carrier protein in the cytosol. Glycerol-3-phosphate acyltransferase (C12:0) (EC 2.3.1.15), encoded by k141_41_44 or k141_41_45. MetaNetX MNXR99854.
- Glycerol 3-phosphate + Cis-tetradec-7-enoyl-[acyl-carrier protein] (n-C14:1) → 1-tetradec-7-enoyl-sn-glycerol 3-phosphate + Acyl carrier protein in the cytosol. Glycerol-3-phosphate acyltransferase (C14:1) (EC 2.3.1.15), encoded by k141_41_44. MetaNetX MNXR99856.
- Glycerol 3-phosphate + Cis-hexadec-9-enoyl-[acyl-carrier protein] (n-C16:1) → 1-hexadec-9-enoyl-sn-glycerol 3-phosphate + Acyl carrier protein in the cytosol. Glycerol-3-phosphate acyltransferase (C16:1) (EC 2.3.1.15), encoded by k141_41_44 or k141_41_45. MetaNetX MNXR99859.
- Sn-Glycero-3-phosphoethanolamine + H2O → Ethanolamine + Glycerol 3-phosphate + H+ in the cytosol. Glycerophosphodiester phosphodiesterase (Glycerophosphoethanolamine) (EC 3.1.4.2, 3.1.4.46), no gene assigned. Rhea 29319, 29320; KEGG R01470; MetaNetX MNXR100411.
- 2-Acyl-sn-glycero-3-phosphoglycerol (n-C14:1) + H2O → Glycerophosphoglycerol + H+ + Tetradecenoate (n-C14:1) in the cytosol. Lysophospholipase L2 (2-acylglycerophosphoglycerol, n-C14:1), no gene assigned. MetaNetX MNXR101192.
- Glycerophosphoglycerol + H2O → Glycerol 3-phosphate + Glycerol + H+ in the cytosol. Glycerophosphodiester phosphodiesterase (Glycerophosphoglycerol) (EC 3.1.4.46), no gene assigned. MetaNetX MNXR100413.
- 2-Acyl-sn-glycero-3-phosphoglycerol (n-C16:1) + H2O → Glycerophosphoglycerol + H+ + Hexadecenoate (n-C16:1) in the cytosol. Lysophospholipase L2 (2-acylglycerophosphoglycerol, n-C16:1), no gene assigned. MetaNetX MNXR101194.
- H2O + 1,2-didodecanoyl-sn-glycerol 3-phosphate → 1,2-Diacyl-sn-glycerol (didodecanoyl, n-C12:0) + Phosphate in the periplasm. Phosphatidate phosphatase (periplasmic, n-C12:0), no gene assigned. MetaNetX MNXR102347.
- H2O + 1,2-ditetradec-7-enoyl-sn-glycerol 3-phosphate → 1,2-Diacyl-sn-glycerol (ditetradec-7-enoyl, n-C14:1) + Phosphate in the periplasm. Phosphatidate phosphatase (periplasmic, n-C14:1), no gene assigned. MetaNetX MNXR102349.
- H2O + 1,2-dihexadec-9-enoyl-sn-glycerol 3-phosphate → 1,2-Diacyl-sn-glycerol (dihexadec-9-enoyl, n-C16:1) + Phosphate in the periplasm. Phosphatidate phosphatase (periplasmic, n-C16:1), no gene assigned. MetaNetX MNXR102353.
- H2O + Phosphatidylglycerophosphate (didodecanoyl, n-C12:0) → Phosphatidylglycerol (didodecanoyl, n-C12:0) + Phosphate in the periplasm. Phosphatidylglycerol phosphate phosphatase (periplasm, n-C14:0) (EC 3.1.3.27), no gene assigned. MetaNetX MNXR102560.
- H2O + Phosphatidylglycerol (didodecanoyl, n-C12:0) → 2-Acyl-sn-glycero-3-phosphoglycerol (n-C12:0) + Dodecanoate (n-C12:0) + H+ in the periplasm. Phospholipase A1 (phosphatidylglycerol, n-C12:0) (periplasm), no gene assigned. MetaNetX MNXR102981.
- H2O + Phosphatidylglycerol (didodecanoyl, n-C12:0) → 1-Acyl-sn-glycero-3-phosphoglycerol (n-C12:0) + Dodecanoate (n-C12:0) + H+ in the periplasm. Phospholipase A2 (phosphatidylglycerol, n-C12:0) (periplasm), no gene assigned. MetaNetX MNXR103003.
- 1-Acyl-sn-glycero-3-phosphoglycerol (n-C12:0) + H2O → Dodecanoate (n-C12:0) + Glycerophosphoglycerol + H+ in the periplasm. Lysophospholipase L1 (2-acylglycerophosphoglycerol, n-C12:0) (periplasm), no gene assigned. MetaNetX MNXR101155.
- H2O + Phosphatidylglycerophosphate (ditetradecanoyl, n-C14:0) → Phosphatidylglycerol (ditetradecanoyl, n-C14:0) + Phosphate in the periplasm. Phosphatidylglycerol phosphate phosphatase (periplasm, n-C14:0), no gene assigned. MetaNetX MNXR102561.
- 2 Phosphatidylglycerol (ditetradecanoyl, n-C14:0) ⇌ Cardiolipin (tetratetradecanoyl, n-C14:0) + Glycerol in the periplasm. Cardiolipin synthase (periplasmic, n-C14:0), no gene assigned. MetaNetX MNXR96782.
- Cardiolipin (tetratetradecanoyl, n-C14:0) + H2O → H+ + 1,2-ditetradecanoyl-sn-glycerol 3-phosphate + Phosphatidylglycerol (ditetradecanoyl, n-C14:0) in the periplasm. Cardiolipin hydrolase (periplasm, n-C14:0), no gene assigned. MetaNetX MNXR96775.
- H2O + 1,2-ditetradecanoyl-sn-glycerol 3-phosphate → 1,2-Diacyl-sn-glycerol (ditetradecanoyl, n-C14:0) + Phosphate in the periplasm. Phosphatidate phosphatase (periplasmic, n-C14:0), no gene assigned. MetaNetX MNXR102348.
- H2O + Phosphatidylglycerol (ditetradecanoyl, n-C14:0) → 2-Acyl-sn-glycero-3-phosphoglycerol (n-C14:0) + H+ + Tetradecanoate (n-C14:0) in the periplasm. Phospholipase A1 (phosphatidylglycerol, n-C14:0) (periplasm), no gene assigned. MetaNetX MNXR102982.
- 2 Phosphatidylglycerol (dihexadecanoyl, n-C16:0) ⇌ Cardiolipin (tetrahexadecanoyl, n-C16:0) + Glycerol in the periplasm. Cardiolipin synthase (periplasmic, n-C16:0), no gene assigned. MetaNetX MNXR96784.
- Cardiolipin (tetrahexadecanoyl, n-C16:0) + H2O → H+ + 1,2-dihexadecanoyl-sn-glycerol 3-phosphate + Phosphatidylglycerol (dihexadecanoyl, n-C16:0) in the periplasm. Cardiolipin hydrolase (periplasm, n-C16:0), no gene assigned. MetaNetX MNXR96777.
- H2O + 1,2-dihexadecanoyl-sn-glycerol 3-phosphate → 1,2-Diacyl-sn-glycerol (dihexadecanoyl, n-C16:0) + Phosphate in the periplasm. Phosphatidate phosphatase (periplasmic, n-C16:0) (EC 3.1.3.4), no gene assigned. MetaNetX MNXR102350.
- H2O + Phosphatidylglycerol (dihexadecanoyl, n-C16:0) → 2-Acyl-sn-glycero-3-phosphoglycerol (n-C16:0) + H+ + Hexadecanoate (n-C16:0) in the periplasm. Phospholipase A1 (phosphatidylglycerol, n-C16:0) (periplasm), no gene assigned. MetaNetX MNXR102984.
- 2 Phosphatidylglycerol (dioctadecanoyl, n-C18:0) ⇌ Cardiolipin (tetraoctadecanoyl, n-C18:0) + Glycerol in the periplasm. Cardiolipin synthase (periplasmic, n-C18:0), no gene assigned. MetaNetX MNXR96787.
- Cardiolipin (tetraoctadecanoyl, n-C18:0) + H2O → H+ + 1,2-dioctadecanoyl-sn-glycerol 3-phosphate + Phosphatidylglycerol (dioctadecanoyl, n-C18:0) in the periplasm. Cardiolipin hydrolase (periplasm, n-C18:0), no gene assigned. MetaNetX MNXR96779.
- H2O + 1,2-dioctadecanoyl-sn-glycerol 3-phosphate → 1,2-Diacyl-sn-glycerol (dioctadecanoyl, n-C18:0) + Phosphate in the periplasm. Phosphatidate phosphatase (periplasmic, n-C18:0), no gene assigned. MetaNetX MNXR102354.
- H2O + Phosphatidylglycerol (dioctadecanoyl, n-C18:0) → 2-Acyl-sn-glycero-3-phosphoglycerol (n-C18:0) + H+ + Octadecanoate (n-C18:0) in the periplasm. Phospholipase A1 (phosphatidylglycerol, n-C18:0) (periplasm), no gene assigned. MetaNetX MNXR102986.
- 2 Phosphatidylglycerol (dioctadec-11-enoyl, n-C18:1) ⇌ Cardiolipin (tetraoctadec-11-enoyl, n-C18:1) + Glycerol in the periplasm. Cardiolipin synthase (periplasmic, n-C18:1), no gene assigned. MetaNetX MNXR96788.
- Cardiolipin (tetraoctadec-11-enoyl, n-C18:1) + H2O → H+ + 1,2-dioctadec-11-enoyl-sn-glycerol 3-phosphate + Phosphatidylglycerol (dioctadec-11-enoyl, n-C18:1) in the periplasm. Cardiolipin hydrolase (periplasm, n-C18:1), no gene assigned. MetaNetX MNXR96780.
- H2O + 1,2-dioctadec-11-enoyl-sn-glycerol 3-phosphate → 1,2-Diacyl-sn-glycerol (dioctadec-11-enoyl, n-C18:1) + Phosphate in the periplasm. Phosphatidate phosphatase (periplasmic, n-C18:1), no gene assigned. MetaNetX MNXR102356.
- H2O + Phosphatidylglycerol (dioctadec-11-enoyl, n-C18:1) → 2-Acyl-sn-glycero-3-phosphoglycerol (n-C18:1) + H+ + Octadecenoate (n-C18:1) in the periplasm. Phospholipase A1 (phosphatidylglycerol, n-C18:1) (periplasm), no gene assigned. MetaNetX MNXR102987.
- H2O + Phosphatidylglycerophosphate (ditetradec-7-enoyl, n-C14:1) → Phosphatidylglycerol (ditetradec-7-enoyl, n-C14:1) + Phosphate in the periplasm. Phosphatidylglycerol phosphate phosphatase (periplasm, n-C14:1), no gene assigned. MetaNetX MNXR102562.
- H2O + Phosphatidylglycerol (ditetradec-7-enoyl, n-C14:1) → 2-Acyl-sn-glycero-3-phosphoglycerol (n-C14:1) + H+ + Tetradecenoate (n-C14:1) in the periplasm. Phospholipase A1 (phosphatidylglycerol, n-C14:1) (periplasm), no gene assigned. MetaNetX MNXR102983.
- H2O + Phosphatidylglycerophosphate (dihexadecanoyl, n-C16:0) → Phosphatidylglycerol (dihexadecanoyl, n-C16:0) + Phosphate in the periplasm. Phosphatidylglycerol phosphate phosphatase (periplasm, n-C16:0) (EC 3.1.3.27), no gene assigned. MetaNetX MNXR102563.
- H2O + Phosphatidylglycerophosphate (dihexadec-9-enoyl, n-C16:1) → Phosphatidylglycerol (dihexadec-9-enoyl, n-C16:1) + Phosphate in the periplasm. Phosphatidylglycerol phosphate phosphatase (periplasm, n-C16:1) (EC 3.1.3.27), no gene assigned. MetaNetX MNXR102565.
- H2O + Phosphatidylglycerol (dihexadec-9-enoyl, n-C16:1) → 2-Acyl-sn-glycero-3-phosphoglycerol (n-C16:1) + H+ + Hexadecenoate (n-C16:1) in the periplasm. Phospholipase A1 (phosphatidylglycerol, n-C16:1) (periplasm), no gene assigned. MetaNetX MNXR102985.
- H2O + Phosphatidylglycerophosphate (dioctadecanoyl, n-C18:0) → Phosphatidylglycerol (dioctadecanoyl, n-C18:0) + Phosphate in the periplasm. Phosphatidylglycerol phosphate phosphatase (periplasm, n-C18:0) (EC 3.1.3.27), no gene assigned. MetaNetX MNXR102566.
- H2O + Phosphatidylglycerophosphate (dioctadec-11-enoyl, n-C18:1) → Phosphatidylglycerol (dioctadec-11-enoyl, n-C18:1) + Phosphate in the periplasm. Phosphatidylglycerol phosphate phosphatase (periplasm, n-C18:1) (EC 3.1.3.27), no gene assigned. MetaNetX MNXR102567.
- H2O + Phosphatidylethanolamine (ditetradec-7-enoyl, n-C14:1) → 2-Acyl-sn-glycero-3-phosphoethanolamine (n-C14:1) + H+ + Tetradecenoate (n-C14:1) in the periplasm. Phospholipase A1 (phosphatidylethanolamine, n-C14:1) (periplasm), no gene assigned. MetaNetX MNXR102976.
- H2O + Phosphatidylethanolamine (dihexadec-9enoyl, n-C16:1) → 2-Acyl-sn-glycero-3-phosphoethanolamine (n-C16:1) + H+ + Hexadecenoate (n-C16:1) in the periplasm. Phospholipase A1 (phosphatidylethanolamine, n-C16:1) (periplasm), no gene assigned. MetaNetX MNXR102978.
- H2O + Phosphatidylethanolamine (didodecanoyl, n-C12:0) → 1-Acyl-sn-glycero-3-phosphoethanolamine (n-C12:0) + Dodecanoate (n-C12:0) + H+ in the periplasm. Phospholipase A2 (phosphatidylethanolamine, n-C12:0) (periplasm), no gene assigned. MetaNetX MNXR102996.
- 1-Acyl-sn-glycero-3-phosphoethanolamine (n-C12:0) + H2O → Dodecanoate (n-C12:0) + Sn-Glycero-3-phosphoethanolamine + H+ in the periplasm. Lysophospholipase L1 (2-acylglycerophosphoethanolamine, n-C12:0) (periplasm), no gene assigned. MetaNetX MNXR101148.

Genes: k141_41_44, k141_41_45, k141_20_17, k141_73_5, k141_20_13, k141_74_15, k141_2_25, k141_16_19, k141_21_13, k141_54_10, k141_66_28, k141_15_18, k141_20_12, k141_2_35